A KEGG organism pathway
Organism: Streptococcus ruminicola (Prokaryotes > Bacteria > Bacilli > Streptococcus) (part 4 of 4)
The steps and any description are KEGG's general ones. This genome's genes are matched to them by orthology.

## Further reactions
- UDP-N-acetylmuramoyl-L-alanyl-gamma-D-glutamyl-meso-2,6-diaminopimelate <=> UDP-N-acetylmuramoyl-L-alanyl-D-glutamyl-6-carboxy-L-lysyl-D-alanyl-D-alanine. ATP + UDP-N-acetylmuramoyl-L-alanyl-gamma-D-glutamyl-meso-2,6-diaminopimelate + D-Alanyl-D-alanine <=> ADP + Orthophosphate + UDP-N-acetylmuramoyl-L-alanyl-D-glutamyl-6-carboxy-L-lysyl-D-alanyl-D-alanine (R04617, EC 6.3.2.10). Catalysed by UDP-N-acetylmuramoyl-tripeptide--D-alanyl-D-alanine ligase: murF (GPZ88_07305).
- UDP-N-acetylmuramoyl-L-alanyl-D-glutamyl-6-carboxy-L-lysyl-D-alanyl-D-alanine <=> Undecaprenyl-diphospho-N-acetylmuramoyl-L-alanyl-D-glutamyl-meso-2,6-diaminopimeloyl-D-alanyl-D-alanine. UDP-N-acetylmuramoyl-L-alanyl-D-glutamyl-6-carboxy-L-lysyl-D-alanyl-D-alanine + di-trans,poly-cis-Undecaprenyl phosphate <=> UMP + Undecaprenyl-diphospho-N-acetylmuramoyl-L-alanyl-D-glutamyl-meso-2,6-diaminopimeloyl-D-alanyl-D-alanine (R05630, EC 2.7.8.13). Catalysed by phospho-N-acetylmuramoyl-pentapeptide-transferase: GPZ88_06525.
- Undecaprenyl-diphospho-N-acetylmuramoyl-L-alanyl-D-glutamyl-meso-2,6-diaminopimeloyl-D-alanyl-D-alanine <=> Undecaprenyl-diphospho-N-acetylmuramoyl-(N-acetylglucosamine)-L-alanyl-D-glutamyl-meso-2,6-diaminopimeloyl-D-alanyl-D-alanine. Undecaprenyl-diphospho-N-acetylmuramoyl-L-alanyl-D-glutamyl-meso-2,6-diaminopimeloyl-D-alanyl-D-alanine + UDP-N-acetyl-alpha-D-glucosamine <=> Undecaprenyl-diphospho-N-acetylmuramoyl-(N-acetylglucosamine)-L-alanyl-D-glutamyl-meso-2,6-diaminopimeloyl-D-alanyl-D-alanine + UDP (R05032, EC 2.4.1.227). Catalysed by UDP-N-acetylglucosamine--N-acetylmuramyl-(pentapeptide) pyrophosphoryl-undecaprenol N-acetylglucosamine transferase: GPZ88_07050.
- Sucrose <=> D-Glucose + D-Fructose. Sucrose + H2O <=> D-Fructose + D-Glucose (R00801, EC 3.2.1.26). Catalysed by beta-fructofuranosidase: GPZ88_02810.
- Sucrose <=> D-Glucose 1-phosphate. Sucrose + Orthophosphate <=> D-Fructose + D-Glucose 1-phosphate (R00803, EC 2.4.1.7). Catalysed by sucrose phosphorylase: gtfA (GPZ88_05520).
- Sucrose <=> D-Fructose. Sucrose + Dextran <=> D-Fructose + Dextran (R02120, EC 2.4.1.5). Catalysed by dextransucrase: GPZ88_08735.
- alpha,alpha'-Trehalose 6-phosphate <=> D-Glucose. H2O + alpha,alpha'-Trehalose 6-phosphate <=> D-Glucose + D-Glucose 6-phosphate (R00837, EC 3.2.1.93). Catalysed by trehalose-6-phosphate hydrolase: treC (GPZ88_04020).
- Cellobiose <=> D-Glucose 1-phosphate. Cellobiose + Orthophosphate <=> D-Glucose 1-phosphate + D-Glucose (R00952, EC 2.4.1.20). Catalysed by cellobiose phosphorylase: GPZ88_03480.
- O-Succinyl-L-homoserine <=> 2-Oxobutanoate. O-Succinyl-L-homoserine + H2O <=> 2-Oxobutanoate + Succinate + Ammonia (R00999, EC 2.5.1.48). Catalysed by cystathionine gamma-synthase: GPZ88_02240.
- O-Succinyl-L-homoserine <=> L-Homocysteine. O-Succinyl-L-homoserine + Hydrogen sulfide <=> L-Homocysteine + Succinate (R01288, EC 2.5.1.48). Catalysed by cystathionine gamma-synthase: GPZ88_02240.
- Nicotinate D-ribonucleotide <=> Nicotinate. Nicotinate D-ribonucleotide + Diphosphate + ADP + Orthophosphate <=> Nicotinate + 5-Phospho-alpha-D-ribose 1-diphosphate + ATP + H2O + H+ (R01724, EC 6.3.4.21). Catalysed by nicotinate phosphoribosyltransferase: GPZ88_06560.
- Nicotinate D-ribonucleotide <=> Deamino-NAD+. Deamino-NAD+ + H2O <=> AMP + Nicotinate D-ribonucleotide (R03004, EC 3.6.1.22). Catalysed by NAD+ diphosphatase: GPZ88_01835.
- Nicotinate D-ribonucleoside <=> Nicotinate. Nicotinate D-ribonucleoside + Orthophosphate <=> Nicotinate + alpha-D-Ribose 1-phosphate + H+ (R02295, EC 2.4.2.1). Catalysed by purine-nucleoside phosphorylase: GPZ88_08105; purine-nucleoside phosphorylase: deoD.
- NAD+ <=> NADP+. ATP + NAD+ <=> ADP + NADP+ (R00104, EC 2.7.1.23). Catalysed by NAD+ kinase: GPZ88_08460.
- dGDP <=> dGTP. dGTP + Pyruvate <=> dGDP + Phosphoenolpyruvate (R01858, EC 2.7.1.40). Catalysed by pyruvate kinase: pyk.
- dGDP <=> dGMP. ATP + dGMP <=> ADP + dGDP (R02090, EC 2.7.4.8). Catalysed by guanylate kinase: GPZ88_06625.
- dCDP <=> dCMP. ATP + dCMP <=> ADP + dCDP (R01665, EC 2.7.4.25). Catalysed by CMP/dCMP kinase: GPZ88_00220.
- 1,4-beta-D-Mannan <=> D-Mannose. 1,4-beta-D-Mannan + (n-1) H2O <=> n D-Mannose (R01332, EC 3.2.1.78). Catalysed by mannan endo-1,4-beta-mannosidase: GPZ88_05395.
- L-Alanine <=> D-Alanine (R00401, EC 5.1.1.1). Catalysed by alanine racemase: GPZ88_02775.
- Indole <=> L-Tryptophan. L-Serine + Indole <=> L-Tryptophan + H2O (R00674, EC 4.2.1.20). Catalysed by tryptophan synthase alpha chain: GPZ88_07000; tryptophan synthase beta chain: trpB.
- Pyridoxamine phosphate <=> Pyridoxamine. ATP + Pyridoxamine <=> ADP + Pyridoxamine phosphate (R02493, EC 2.7.1.35). Catalysed by pyridoxine kinase: GPZ88_05965, GPZ88_09035.
- O-Phospho-L-serine <=> L-Cysteine. O-Phospho-L-serine + Hydrogen sulfide <=> L-Cysteine + Orthophosphate (R07274, EC 2.5.1.47). Catalysed by cysteine synthase: cysK.
- Thiamine <=> 5-(2-Hydroxyethyl)-4-methylthiazole + 4-Amino-5-hydroxymethyl-2-methylpyrimidine. Thiamine + H2O <=> 4-Amino-5-hydroxymethyl-2-methylpyrimidine + 5-(2-Hydroxyethyl)-4-methylthiazole + H+ (R02133, EC 3.5.99.2). Catalysed by thiaminase (transcriptional activator TenA): tenA (GPZ88_09325).
- 4-Amino-5-aminomethyl-2-methylpyrimidine <=> 4-Amino-5-hydroxymethyl-2-methylpyrimidine. 4-Amino-5-aminomethyl-2-methylpyrimidine + H2O <=> 4-Amino-5-hydroxymethyl-2-methylpyrimidine + Ammonia (R09993, EC 3.5.99.2). Catalysed by thiaminase (transcriptional activator TenA): tenA.
- Thymidine <=> dTMP. ATP + Thymidine <=> ADP + dTMP (R01567, EC 2.7.1.21). Catalysed by thymidine kinase: GPZ88_08535.
- Thymidine <=> dTMP. dTMP + H2O <=> Thymidine + Orthophosphate (R01569, EC 3.1.3.-). Catalysed by pyrimidine 5'-nucleotidase: GPZ88_08040.
- Biotin <=> Biotinyl-5'-AMP. ATP + Biotin <=> Diphosphate + Biotinyl-5'-AMP (R01074, EC 6.3.4.15). Catalysed by BirA family transcriptional regulator, biotin operon repressor / biotin---[acetyl-CoA-carboxylase] ligase: birA (GPZ88_07610).
- Biotinyl-5'-AMP <=> Holo-[carboxylase]. Biotinyl-5'-AMP + Apo-[carboxylase] <=> AMP + Holo-[carboxylase] (R05145, EC 6.3.4.15). Catalysed by BirA family transcriptional regulator, biotin operon repressor / biotin---[acetyl-CoA-carboxylase] ligase: birA.
- HCO3- <=> CO2. HCO3- + H+ <=> CO2 + H2O (R10092, EC 4.2.1.1). Catalysed by carbonic anhydrase: GPZ88_03600.
- Starch <=> Dextrin. Starch <=> Dextrin + Maltose (R02112, EC 3.2.1.1). Catalysed by alpha-amylase: GPZ88_01930, GPZ88_08580.
- Maltodextrin <=> Maltose. Maltodextrin + H2O <=> Maltose (R11262, EC 3.2.1.1). Catalysed by alpha-amylase: GPZ88_01930, GPZ88_08580.
- Maltose <=> D-Glucose. Amylose + n D-Glucose <=> n Maltose (R05196, EC 2.4.1.25). Catalysed by 4-alpha-glucanotransferase: malQ.
- Tetrahydrobiopterin <=> 7,8-Dihydrobiopterin. Tetrahydrobiopterin + NADP+ <=> 7,8-Dihydrobiopterin + NADPH + H+ (R11765, EC 1.5.1.3). Catalysed by dihydrofolate reductase: GPZ88_09635.
- Propanoate <=> Propanoyl phosphate. ATP + Propanoate <=> ADP + Propanoyl phosphate (R01353, EC 2.7.2.1). Catalysed by acetate kinase: GPZ88_05060.
- D-Tagatose 6-phosphate <=> D-Tagatose 1,6-bisphosphate. D-Tagatose 6-phosphate + ATP <=> D-Tagatose 1,6-bisphosphate + ADP (R03236, EC 2.7.1.11, 2.7.1.144). Catalysed by 6-phosphofructokinase 1: pfkA; tagatose 6-phosphate kinase: GPZ88_05445.
- D-Tagatose 1,6-bisphosphate <=> D-Glyceraldehyde 3-phosphate. D-Tagatose 1,6-bisphosphate <=> Glycerone phosphate + D-Glyceraldehyde 3-phosphate (R01069, EC 4.1.2.40). Catalysed by tagatose 1,6-diphosphate aldolase: lacD (GPZ88_05450).
- D-Tagatose 6-phosphate <=> D-Tagatose 1,6-bisphosphate. CTP + D-Tagatose 6-phosphate <=> CDP + D-Tagatose 1,6-bisphosphate (R03237, EC 2.7.1.11). Catalysed by 6-phosphofructokinase 1: pfkA.
- D-Tagatose 6-phosphate <=> D-Tagatose 1,6-bisphosphate. UTP + D-Tagatose 6-phosphate <=> UDP + D-Tagatose 1,6-bisphosphate (R03238, EC 2.7.1.11). Catalysed by 6-phosphofructokinase 1: pfkA.
- D-Tagatose 6-phosphate <=> D-Tagatose 1,6-bisphosphate. ITP + D-Tagatose 6-phosphate <=> IDP + D-Tagatose 1,6-bisphosphate (R03239, EC 2.7.1.11). Catalysed by 6-phosphofructokinase 1: pfkA.
- myo-Inositol 4-phosphate <=> myo-Inositol. myo-Inositol 4-phosphate + H2O <=> myo-Inositol + Orthophosphate (R01186, EC 3.1.3.25). Catalysed by myo-inositol-1(or 4)-monophosphatase: GPZ88_09235.
- Glycerone <=> Glycerone phosphate. Phosphoenolpyruvate + Glycerone <=> Pyruvate + Glycerone phosphate (R01012, EC 2.7.1.121). Catalysed by phosphoenolpyruvate---glycerone phosphotransferase subunit DhaL: dhaL (GPZ88_08755); phosphoenolpyruvate---glycerone phosphotransferase subunit DhaM: dhaM (GPZ88_08760).
- 3,4-Dihydroxymandelaldehyde <=> 3,4-Dihydroxyphenylethyleneglycol. 3,4-Dihydroxyphenylethyleneglycol + NAD+ <=> 3,4-Dihydroxymandelaldehyde + NADH + H+ (R04880, EC 1.1.1.1). Catalysed by acetaldehyde dehydrogenase / alcohol dehydrogenase: adhE.
- 3'-Phosphoadenylyl sulfate <=> Adenylyl sulfate. 3'-Phosphoadenylyl sulfate + H2O <=> Adenylyl sulfate + Orthophosphate (R00508, EC 3.1.3.7). Catalysed by bifunctional oligoribonuclease and PAP phosphatase NrnA: GPZ88_01310.
- Lactose <=> Lactose 6'-phosphate. Protein N(pi)-phospho-L-histidine + Lactose <=> Protein histidine + Lactose 6'-phosphate (R04393, EC 2.7.1.207). Catalysed by lactose PTS system EIIA component: GPZ88_05470; lactose PTS system EIICB component: GPZ88_05475.
- Lactose 6'-phosphate <=> D-Galactose 6-phosphate. Lactose 6'-phosphate + H2O <=> beta-D-Glucose + D-Galactose 6-phosphate (R03256, EC 3.2.1.85). Catalysed by 6-phospho-beta-galactosidase: lacG (GPZ88_05465).
- D-Galactose 6-phosphate <=> D-Tagatose 6-phosphate (R03240, EC 5.3.1.26). Catalysed by galactose-6-phosphate isomerase: lacA (GPZ88_05435), lacB (GPZ88_05440).
- Raffinose <=> Sucrose. Raffinose + H2O <=> D-Galactose + Sucrose (R01103, EC 3.2.1.22). Catalysed by alpha-galactosidase: GPZ88_05500.
- Raffinose <=> Melibiose. Raffinose + H2O <=> Melibiose + D-Fructose (R02410, EC 3.2.1.26). Catalysed by beta-fructofuranosidase: GPZ88_02810.
- Melibiose <=> D-Glucose. Melibiose + H2O <=> D-Galactose + D-Glucose (R01101, EC 3.2.1.22). Catalysed by alpha-galactosidase: GPZ88_05500.
- Stachyose <=> D-Gal alpha 1->6D-Gal alpha 1->6D-Glucose. Stachyose + H2O <=> D-Gal alpha 1->6D-Gal alpha 1->6D-Glucose + D-Fructose (R03635, EC 3.2.1.26). Catalysed by beta-fructofuranosidase: GPZ88_02810.
- D-Gal alpha 1->6D-Gal alpha 1->6D-Glucose <=> D-Galactose. D-Gal alpha 1->6D-Gal alpha 1->6D-Glucose + H2O <=> D-Galactose + Melibiose (R05549, EC 3.2.1.22). Catalysed by alpha-galactosidase: GPZ88_05500.
- Raffinose <=> Stachyose. Stachyose + H2O <=> Raffinose + D-Galactose (R03634, EC 3.2.1.22). Catalysed by alpha-galactosidase: GPZ88_05500.
- sn-Glycerol 3-phosphate <=> Glycerone phosphate. sn-Glycerol 3-phosphate + NAD+ <=> Glycerone phosphate + NADH + H+ (R00842, EC 1.1.1.94). Catalysed by glycerol-3-phosphate dehydrogenase (NAD(P)+): GPZ88_03620.
- sn-Glycerol 3-phosphate <=> Glycerone phosphate. sn-Glycerol 3-phosphate + NADP+ <=> Glycerone phosphate + NADPH + H+ (R00844, EC 1.1.1.94). Catalysed by glycerol-3-phosphate dehydrogenase (NAD(P)+): GPZ88_03620.
- sn-Glycerol 3-phosphate <=> 1-Acyl-sn-glycerol 3-phosphate. Acyl phosphate + sn-Glycerol 3-phosphate <=> 1-Acyl-sn-glycerol 3-phosphate + Orthophosphate (R12241, EC 2.3.1.275). Catalysed by acyl phosphate:glycerol-3-phosphate acyltransferase: plsY (GPZ88_08270).
- 1,2-Diacyl-sn-glycerol <=> Phosphatidate. ATP + 1,2-Diacyl-sn-glycerol <=> ADP + Phosphatidate (R02240, EC 2.7.1.107). Catalysed by diacylglycerol kinase (ATP): GPZ88_07665.
- Diglucosyldiacylglycerol <=> Glycerophosphoglycoglycerolipid. Phosphatidylglycerol + Diglucosyldiacylglycerol <=> 1,2-Diacyl-sn-glycerol + Glycerophosphoglycoglycerolipid (R05081, EC 2.7.8.20). Catalysed by lipoteichoic acid synthase: GPZ88_00200.
- 1,2-Diacyl-sn-glycerol <=> 1,2-Diacyl-3-alpha-D-glucosyl-sn-glycerol. UDP-glucose + 1,2-Diacyl-sn-glycerol <=> UDP + 1,2-Diacyl-3-alpha-D-glucosyl-sn-glycerol (R10850, EC 2.4.1.337). Catalysed by 1,2-diacylglycerol 3-alpha-glucosyltransferase: GPZ88_01815.
- 1,2-Diacyl-3-alpha-D-glucosyl-sn-glycerol <=> alpha-Kojibiosyldiacylglycerol. UDP-glucose + 1,2-Diacyl-3-alpha-D-glucosyl-sn-glycerol <=> UDP + alpha-Kojibiosyldiacylglycerol (R05164, EC 2.4.1.208). Catalysed by 1,2-diacylglycerol-3-alpha-glucose alpha-1,2-glucosyltransferase: GPZ88_01820.
- alpha-Kojibiosyldiacylglycerol <=> Glycerophosphoglycoglycerolipid. Phosphatidylglycerol + alpha-Kojibiosyldiacylglycerol <=> 1,2-Diacyl-sn-glycerol + Glycerophosphoglycoglycerolipid (R10849, EC 2.7.8.20). Catalysed by lipoteichoic acid synthase: GPZ88_00200.
- N-Acetyl-D-glucosamine 6-phosphate <=> D-Glucosamine 6-phosphate. N-Acetyl-D-glucosamine 6-phosphate + H2O <=> D-Glucosamine 6-phosphate + Acetate (R02059, EC 3.5.1.25). Catalysed by N-acetylglucosamine-6-phosphate deacetylase: nagA (GPZ88_06460).
- Taurocholate <=> Cholic acid. Taurocholate + H2O <=> Cholic acid + Taurine (R02797, EC 3.5.1.24). Catalysed by choloylglycine hydrolase: GPZ88_07805.
- Glycocholate <=> Cholic acid. Glycocholate + H2O <=> Cholic acid + Glycine (R05835, EC 3.5.1.24). Catalysed by choloylglycine hydrolase: GPZ88_07805.
- Lactosylceramide <=> Globotriaosylceramide. H2O + Globotriaosylceramide <=> D-Galactose + Lactosylceramide (R05961, EC 3.2.1.22). Catalysed by alpha-galactosidase: GPZ88_05500.
- CDP-diacylglycerol <=> Phosphatidylglycerophosphate. CDP-diacylglycerol + sn-Glycerol 3-phosphate <=> CMP + Phosphatidylglycerophosphate (R01801, EC 2.7.8.5). Catalysed by CDP-diacylglycerol---glycerol-3-phosphate 3-phosphatidyltransferase: pgsA (GPZ88_04240).
- Cardiolipin <=> Phosphatidylglycerol. 2 Phosphatidylglycerol <=> Cardiolipin + Glycerol (R07390, EC 2.7.8.-). Catalysed by cardiolipin synthase A/B: cls (GPZ88_09055).
- D-Glucose 6-phosphate <=> D-Glucose. ATP + D-Glucose <=> ADP + D-Glucose 6-phosphate (R00299, EC 2.7.1.2). Catalysed by glucokinase: GPZ88_07025.
- D-Glucose 6-phosphate <=> D-Fructose 6-phosphate (R00771, EC 5.3.1.9). Catalysed by glucose-6-phosphate isomerase: GPZ88_03655.
- Cys-Gly <=> Glycine + L-Cysteine. Cys-Gly + H2O <=> L-Cysteine + Glycine (R00899, EC 3.4.11.2). Catalysed by aminopeptidase N: GPZ88_09175.
- R-S-Cysteinylglycine <=> S-Substituted L-cysteine. R-S-Cysteinylglycine + H2O <=> S-Substituted L-cysteine + Glycine (R04951, EC 3.4.11.2). Catalysed by aminopeptidase N: GPZ88_09175.
- Glutathione disulfide <=> Glutathione. 2 Glutathione + NADP+ <=> Glutathione disulfide + NADPH + H+ (R00115, EC 1.8.1.7). Catalysed by glutathione reductase (NADPH): GPZ88_01865, gorA (GPZ88_09215).
- Glutathione disulfide <=> Glutathione. Hydrogen peroxide + 2 Glutathione <=> Glutathione disulfide + 2 H2O (R00274, EC 1.11.1.9). Catalysed by glutathione peroxidase: GPZ88_01560.
- L-Asparagine <=> L-Aspartate. ATP + L-Aspartate + Ammonia <=> AMP + Diphosphate + L-Asparagine (R00483, EC 6.3.1.1). Catalysed by aspartate--ammonia ligase: GPZ88_06885.
- L-Asparagine <=> L-Aspartate. L-Asparagine + H2O <=> L-Aspartate + Ammonia (R00485, EC 3.5.1.1). Catalysed by L-asparaginase: GPZ88_02745.
- ITP <=> IMP. ITP + H2O <=> IMP + Diphosphate (R00720, EC 3.6.1.66). Catalysed by XTP/dITP diphosphohydrolase: GPZ88_02410.
- ITP <=> IDP. ATP + IDP <=> ADP + ITP (R00722, EC 2.7.4.6). Catalysed by nucleoside-diphosphate kinase: GPZ88_00590.
- Ethanol <=> Acetaldehyde. Ethanol + NAD+ <=> Acetaldehyde + NADH + H+ (R00754, EC 1.1.1.1). Catalysed by acetaldehyde dehydrogenase / alcohol dehydrogenase: adhE.
- ADP-ribose <=> D-Ribose 5-phosphate. ADP-ribose + H2O <=> AMP + D-Ribose 5-phosphate (R01054, EC 3.6.1.13, 3.6.1.-). Catalysed by ADP-ribose diphosphatase: GPZ88_02015.
- Butanal <=> Butanoyl-CoA. Butanal + CoA + NAD+ <=> Butanoyl-CoA + NADH + H+ (R01172, EC 1.2.1.10). Catalysed by acetaldehyde dehydrogenase / alcohol dehydrogenase: adhE.
- O-Acetyl-L-homoserine <=> L-Homocysteine. O-Acetyl-L-homoserine + Hydrogen sulfide <=> L-Homocysteine + Acetate (R01287, EC 2.5.1.49). Catalysed by O-acetylhomoserine (thiol)-lyase: GPZ88_09305.
- L-Asparagine <=> 2-Oxosuccinamate. L-Asparagine + 2-Oxo acid <=> 2-Oxosuccinamate + L-Amino acid (R01346, EC 2.6.1.14). Catalysed by asparagine---oxo-acid transaminase: GPZ88_01445.
- 2-Oxosuccinamate <=> Oxaloacetate. 2-Oxosuccinamate + H2O <=> Oxaloacetate + Ammonia (R00348, EC 3.5.1.3). Catalysed by omega-amidase: GPZ88_07430.
- Deoxycytidine <=> dCMP. dCMP + H2O <=> Deoxycytidine + Orthophosphate (R01664, EC 3.1.3.-). Catalysed by pyrimidine 5'-nucleotidase: GPZ88_08040.
- (R)-S-Lactoylglutathione <=> (R)-Lactate. (R)-S-Lactoylglutathione + H2O <=> Glutathione + (R)-Lactate (R01736, EC 3.1.2.6). Catalysed by hydroxyacylglutathione hydrolase: GPZ88_01460.
- O-Acetyl-L-homoserine <=> L-Homoserine. Acetyl-CoA + L-Homoserine <=> CoA + O-Acetyl-L-homoserine (R01776, EC 2.3.1.31). Catalysed by homoserine O-succinyltransferase/O-acetyltransferase: GPZ88_07815.
- O-Acetyl-L-homoserine <=> L-Homocysteine. O-Acetyl-L-homoserine + Thiosulfate + Thioredoxin + H+ <=> L-Homocysteine + Sulfite + Thioredoxin disulfide + Acetate (R02026). Catalysed by cystathionine gamma-synthase: GPZ88_02240; O-acetylhomoserine (thiol)-lyase: GPZ88_09305.
- Nicotinamide-beta-riboside <=> Nicotinamide. Nicotinamide-beta-riboside + Orthophosphate <=> Nicotinamide + alpha-D-Ribose 1-phosphate (R02294, EC 2.4.2.1). Catalysed by purine-nucleoside phosphorylase: GPZ88_08105; purine-nucleoside phosphorylase: deoD.
- Nicotinamide D-ribonucleotide <=> NAD+. NAD+ + H2O <=> AMP + Nicotinamide D-ribonucleotide (R00103, EC 3.6.1.22). Catalysed by NAD+ diphosphatase: GPZ88_01835.
- Nicotinamide D-ribonucleotide <=> NAD+. ATP + Nicotinamide D-ribonucleotide <=> Diphosphate + NAD+ (R00137, EC 2.7.7.18). Catalysed by nicotinate-nucleotide adenylyltransferase: GPZ88_02665.
- Deoxyuridine <=> dUMP. ATP + Deoxyuridine <=> ADP + dUMP (R02099, EC 2.7.1.21). Catalysed by thymidine kinase: GPZ88_08535.
- Deoxyuridine <=> dUMP. dUMP + H2O <=> Deoxyuridine + Orthophosphate (R02102, EC 3.1.3.-). Catalysed by pyrimidine 5'-nucleotidase: GPZ88_08040.
- Deoxyuridine <=> Uracil. Deoxyuridine + Orthophosphate <=> Uracil + 2-Deoxy-D-ribose 1-phosphate (R02484, EC 2.4.2.1). Catalysed by purine-nucleoside phosphorylase: GPZ88_08105; purine-nucleoside phosphorylase: deoD.
- beta-D-Fructose 6-phosphate <=> alpha-D-Glucose 6-phosphate. alpha-D-Glucose 6-phosphate <=> beta-D-Fructose 6-phosphate (R02740, EC 5.3.1.9). Catalysed by glucose-6-phosphate isomerase: GPZ88_03655.
- 2-Deoxy-D-ribose 1-phosphate <=> 2-Deoxy-D-ribose 5-phosphate (R02749, EC 5.4.2.7). Catalysed by phosphopentomutase: GPZ88_08100.
- 2-Deoxy-D-ribose 5-phosphate <=> D-Glyceraldehyde 3-phosphate. 2-Deoxy-D-ribose 5-phosphate <=> D-Glyceraldehyde 3-phosphate + Acetaldehyde (R01066, EC 4.1.2.4). Catalysed by deoxyribose-phosphate aldolase: deoC (GPZ88_09145).
- 3-Oxoacyl-[acyl-carrier protein] <=> (3R)-3-Hydroxyacyl-[acyl-carrier protein]. (3R)-3-Hydroxyacyl-[acyl-carrier protein] + NADP+ <=> 3-Oxoacyl-[acyl-carrier protein] + NADPH + H+ (R02767, EC 1.1.1.100). Catalysed by 3-oxoacyl-[acyl-carrier protein] reductase: GPZ88_02035, fabG.
- (3R)-3-Hydroxyacyl-[acyl-carrier protein] <=> trans-2,3-Dehydroacyl-[acyl-carrier protein]. (3R)-3-Hydroxyacyl-[acyl-carrier protein] <=> trans-2,3-Dehydroacyl-[acyl-carrier protein] + H2O (R10208, EC 4.2.1.59). Catalysed by 3-hydroxyacyl-[acyl-carrier-protein] dehydratase: fabZ.
- UDP-N-acetylmuramoyl-L-alanine <=> UDP-N-acetylmuramoyl-L-alanyl-D-glutamate. ATP + UDP-N-acetylmuramoyl-L-alanine + D-Glutamate <=> ADP + Orthophosphate + UDP-N-acetylmuramoyl-L-alanyl-D-glutamate (R02783, EC 6.3.2.9). Catalysed by UDP-N-acetylmuramoylalanine--D-glutamate ligase: GPZ88_07045.
- UDP-N-acetylmuramoyl-L-alanyl-D-glutamate <=> UDP-N-acetylmuramoyl-L-alanyl-gamma-D-glutamyl-L-lysine. ATP + UDP-N-acetylmuramoyl-L-alanyl-D-glutamate + L-Lysine <=> ADP + Orthophosphate + UDP-N-acetylmuramoyl-L-alanyl-gamma-D-glutamyl-L-lysine (R02786, EC 6.3.2.7). Catalysed by UDP-N-acetylmuramoyl-L-alanyl-D-glutamate-L-lysine ligase: GPZ88_02250.
- UDP-N-acetylmuramoyl-L-alanyl-gamma-D-glutamyl-L-lysine <=> UDPMurNAc(oyl-L-Ala-D-gamma-Glu-L-Lys-D-Ala-D-Ala). ATP + UDP-N-acetylmuramoyl-L-alanyl-gamma-D-glutamyl-L-lysine + D-Alanyl-D-alanine <=> ADP + Orthophosphate + UDPMurNAc(oyl-L-Ala-D-gamma-Glu-L-Lys-D-Ala-D-Ala) (R04573, EC 6.3.2.10). Catalysed by UDP-N-acetylmuramoyl-tripeptide--D-alanyl-D-alanine ligase: murF.
- UDPMurNAc(oyl-L-Ala-D-gamma-Glu-L-Lys-D-Ala-D-Ala) <=> MurAc(oyl-L-Ala-D-gamma-Glu-L-Lys-D-Ala-D-Ala)-diphospho-undecaprenol. UDPMurNAc(oyl-L-Ala-D-gamma-Glu-L-Lys-D-Ala-D-Ala) + di-trans,poly-cis-Undecaprenyl phosphate <=> UMP + MurAc(oyl-L-Ala-D-gamma-Glu-L-Lys-D-Ala-D-Ala)-diphospho-undecaprenol (R05629, EC 2.7.8.13). Catalysed by phospho-N-acetylmuramoyl-pentapeptide-transferase: GPZ88_06525.
- MurAc(oyl-L-Ala-D-gamma-Glu-L-Lys-D-Ala-D-Ala)-diphospho-undecaprenol <=> Undecaprenyl-diphospho-N-acetylmuramoyl-(N-acetylglucosamine)-L-alanyl-gamma-D-glutamyl-L-lysyl-D-alanyl-D-alanine. MurAc(oyl-L-Ala-D-gamma-Glu-L-Lys-D-Ala-D-Ala)-diphospho-undecaprenol + UDP-N-acetyl-alpha-D-glucosamine <=> Undecaprenyl-diphospho-N-acetylmuramoyl-(N-acetylglucosamine)-L-alanyl-gamma-D-glutamyl-L-lysyl-D-alanyl-D-alanine + UDP (R05662, EC 2.4.1.227). Catalysed by UDP-N-acetylglucosamine--N-acetylmuramyl-(pentapeptide) pyrophosphoryl-undecaprenol N-acetylglucosamine transferase: GPZ88_07050.
- Undecaprenyl-diphospho-N-acetylmuramoyl-(N-acetylglucosamine)-L-alanyl-gamma-D-glutamyl-L-lysyl-D-alanyl-D-alanine <=> Undecaprenyl-diphospho-N-acetylmuramoyl-(N-acetylglucosamine)-L-alanyl-D-isoglutaminyl-L-lysyl-D-alanyl-D-alanine. ATP + Undecaprenyl-diphospho-N-acetylmuramoyl-(N-acetylglucosamine)-L-alanyl-gamma-D-glutamyl-L-lysyl-D-alanyl-D-alanine + Ammonia <=> ADP + Orthophosphate + Undecaprenyl-diphospho-N-acetylmuramoyl-(N-acetylglucosamine)-L-alanyl-D-isoglutaminyl-L-lysyl-D-alanyl-D-alanine (R05030, EC 6.3.5.13). Catalysed by lipid II isoglutaminyl synthase (glutamine-hydrolysing): GPZ88_00645; lipid II isoglutaminyl synthase (glutamine-hydrolysing): GPZ88_00640.
- Undecaprenyl-diphospho-N-acetylmuramoyl-(N-acetylglucosamine)-L-alanyl-gamma-D-glutamyl-L-lysyl-D-alanyl-D-alanine <=> Undecaprenyl-diphospho-N-acetylmuramoyl-(N-acetylglucosamine)-L-alanyl-gamma-D-glutamyl-L-lysyl-(L-alanyl)-D-alanyl-D-alanine. L-Alanyl-tRNA + Undecaprenyl-diphospho-N-acetylmuramoyl-(N-acetylglucosamine)-L-alanyl-gamma-D-glutamyl-L-lysyl-D-alanyl-D-alanine <=> tRNA(Ala) + Undecaprenyl-diphospho-N-acetylmuramoyl-(N-acetylglucosamine)-L-alanyl-gamma-D-glutamyl-L-lysyl-(L-alanyl)-D-alanyl-D-alanine (R08779, EC 2.3.2.10). Catalysed by serine/alanine adding enzyme: GPZ88_01515.
- Undecaprenyl-diphospho-N-acetylmuramoyl-(N-acetylglucosamine)-L-alanyl-gamma-D-glutamyl-L-lysyl-(L-alanyl)-D-alanyl-D-alanine <=> Undecaprenyl-diphospho-N-acetylmuramoyl-(N-acetylglucosamine)-L-alanyl-gamma-D-glutamyl-L-lysyl-(L-alanyl-L-alanyl)-D-alanyl-D-alanine. L-Alanyl-tRNA + Undecaprenyl-diphospho-N-acetylmuramoyl-(N-acetylglucosamine)-L-alanyl-gamma-D-glutamyl-L-lysyl-(L-alanyl)-D-alanyl-D-alanine <=> tRNA(Ala) + Undecaprenyl-diphospho-N-acetylmuramoyl-(N-acetylglucosamine)-L-alanyl-gamma-D-glutamyl-L-lysyl-(L-alanyl-L-alanyl)-D-alanyl-D-alanine (R08780, EC 2.3.2.-). Catalysed by alanine adding enzyme: GPZ88_01520, GPZ88_02055.
- XTP <=> Xanthosine 5'-phosphate. XTP + H2O <=> Xanthosine 5'-phosphate + Diphosphate (R02720, EC 3.6.1.66). Catalysed by XTP/dITP diphosphohydrolase: GPZ88_02410.
- Pantetheine <=> Pantetheine 4'-phosphate. ATP + Pantetheine <=> ADP + Pantetheine 4'-phosphate (R02971, EC 2.7.1.33). Catalysed by type I pantothenate kinase: GPZ88_09155.
- 3-Mercaptolactate <=> Mercaptopyruvate. 3-Mercaptolactate + NAD+ <=> Mercaptopyruvate + NADH + H+ (R03104, EC 1.1.1.27). Catalysed by L-lactate dehydrogenase: GPZ88_00160, GPZ88_09115.
- UDP-N-acetylmuramoyl-L-alanine <=> UDP-N-acetylmuramate. ATP + UDP-N-acetylmuramate + L-Alanine <=> ADP + Orthophosphate + UDP-N-acetylmuramoyl-L-alanine (R03193, EC 6.3.2.8). Catalysed by UDP-N-acetylmuramate--alanine ligase: GPZ88_02485.
- O-Acetyl-L-homoserine <=> L-Cystathionine. O-Acetyl-L-homoserine + L-Cysteine <=> L-Cystathionine + Acetate (R03217, EC 2.5.1.48). Catalysed by cystathionine gamma-synthase: GPZ88_02240.
- 2-Carboxy-2,5-dihydro-5-oxofuran-2-acetate <=> 2-Oxo-2,3-dihydrofuran-5-acetate. 2-Carboxy-2,5-dihydro-5-oxofuran-2-acetate <=> 2-Oxo-2,3-dihydrofuran-5-acetate + CO2 (R03470, EC 4.1.1.44). Catalysed by 4-carboxymuconolactone decarboxylase: GPZ88_08005.
- Carbamate <=> Carbamoyl phosphate. ATP + Carbamate <=> ADP + Carbamoyl phosphate (R01395, EC 6.3.5.5). Catalysed by carbamoyl-phosphate synthase large subunit: carB; carbamoyl-phosphate synthase small subunit: carA.
- L-Selenocysteine <=> L-Alanine + Hydrogen selenide. L-Selenocysteine + Reduced acceptor <=> Hydrogen selenide + L-Alanine + Acceptor (R03599, EC 4.4.1.16). Catalysed by cysteine desulfurase / selenocysteine lyase: sufS (GPZ88_06110).
- Glutaminyl-tRNA <=> L-Glutamyl-tRNA(Gln). Glutaminyl-tRNA + L-Glutamate + Orthophosphate + ADP <=> L-Glutamyl-tRNA(Gln) + L-Glutamine + ATP + H2O (R03905, EC 6.3.5.7). Catalysed by aspartyl-tRNA(Asn)/glutamyl-tRNA(Gln) amidotransferase subunit A: gatA (GPZ88_02710); aspartyl-tRNA(Asn)/glutamyl-tRNA(Gln) amidotransferase subunit B: gatB (GPZ88_02705); aspartyl-tRNA(Asn)/glutamyl-tRNA(Gln) amidotransferase subunit C: gatC (GPZ88_02715).
- L-Glutamyl-tRNA(Gln) <=> L-Glutamate. ATP + L-Glutamate + tRNA(Gln) <=> AMP + Diphosphate + L-Glutamyl-tRNA(Gln) (R03651, EC 6.1.1.24). Catalysed by nondiscriminating glutamyl-tRNA synthetase: GPZ88_03585.
- alpha-D-Galactosyl-(1->4)-beta-D-galactosyl-(1->4)-beta-D-glucosyl-(1<->1)-ceramide <=> Lactosylceramide. alpha-D-Galactosyl-(1->4)-beta-D-galactosyl-(1->4)-beta-D-glucosyl-(1<->1)-ceramide + H2O <=> D-Galactose + Lactosylceramide (R03618, EC 3.2.1.22). Catalysed by alpha-galactosidase: GPZ88_05500.
- L-Selenocysteine <=> L-Selenocystathionine. O-Phosphorylhomoserine + L-Selenocysteine <=> L-Selenocystathionine + Orthophosphate (R04944, EC 2.5.1.48). Catalysed by cystathionine gamma-synthase: GPZ88_02240.
- L-Selenocystathionine <=> Selenohomocysteine. L-Selenocystathionine + H2O <=> Selenohomocysteine + Ammonia + Pyruvate (R04941, EC 4.4.1.13). Catalysed by cysteine-S-conjugate beta-lyase: GPZ88_02235.
- Selenohomocysteine <=> L-Selenomethionine. Selenohomocysteine + 5-Methyltetrahydropteroyltri-L-glutamate <=> L-Selenomethionine + Tetrahydropteroyltri-L-glutamate (R09365, EC 2.1.1.13, 2.1.1.14). Catalysed by 5-methyltetrahydropteroyltriglutamate--homocysteine methyltransferase: metE; methionine synthase / methylenetetrahydrofolate reductase (NADH): GPZ88_09855.
- L-Selenomethionine <=> Selenomethionyl-tRNA(Met). ATP + L-Selenomethionine + tRNA(Met) <=> AMP + Diphosphate + Selenomethionyl-tRNA(Met) (R04773, EC 6.1.1.10). Catalysed by methionyl-tRNA synthetase: metG (GPZ88_02060).
- L-Selenocysteine <=> L-Selenocystathionine. O-Succinyl-L-homoserine + L-Selenocysteine <=> L-Selenocystathionine + Succinate (R04946, EC 2.5.1.48). Catalysed by cystathionine gamma-synthase: GPZ88_02240.
- trans-3-Chloroallyl aldehyde <=> trans-3-Chloro-2-propene-1-ol. trans-3-Chloro-2-propene-1-ol + NAD+ <=> trans-3-Chloroallyl aldehyde + NADH + H+ (R05233, EC 1.1.1.1). Catalysed by acetaldehyde dehydrogenase / alcohol dehydrogenase: adhE.
- cis-3-Chloroallyl aldehyde <=> cis-3-Chloro-2-propene-1-ol. cis-3-Chloro-2-propene-1-ol + NAD+ <=> cis-3-Chloroallyl aldehyde + NADH + H+ (R05234, EC 1.1.1.1). Catalysed by acetaldehyde dehydrogenase / alcohol dehydrogenase: adhE.
- Chloroacetic acid <=> Glycolate. Chloroacetic acid + H2O <=> Glycolate + Hydrochloric acid (R05287, EC 3.8.1.2). Catalysed by 2-haloacid dehalogenase: GPZ88_09330.
- (R)-Lipoate <=> Lipoyl-AMP. ATP + (R)-Lipoate <=> Diphosphate + Lipoyl-AMP (R07770, EC 6.3.1.20). Catalysed by lipoate---protein ligase: GPZ88_08625.
- N-Acetyl-D-galactosamine <=> N-Acetyl-D-galactosamine 6-phosphate. N-Acetyl-D-galactosamine + Protein N(pi)-phospho-L-histidine <=> N-Acetyl-D-galactosamine 6-phosphate + Protein histidine (R08366, EC 2.7.1.-). Catalysed by N-acetylgalactosamine PTS system EIIA component: GPZ88_05150.
- D-Galactosamine <=> D-Galactosamine 6-phosphate. D-Galactosamine + Protein N(pi)-phospho-L-histidine <=> D-Galactosamine 6-phosphate + Protein histidine (R08367, EC 2.7.1.-). Catalysed by N-acetylgalactosamine PTS system EIIA component: GPZ88_05150.
- scyllo-Inositol <=> 2,4,6/3,5-Pentahydroxycyclohexanone. scyllo-Inositol + NADP+ <=> 2,4,6/3,5-Pentahydroxycyclohexanone + NADPH + H+ (R09954, EC 1.1.1.-). Catalysed by scyllo-inositol 2-dehydrogenase (NADP+): GPZ88_02025.
- Maltose 6'-phosphate <=> Maltose. Maltose 6'-phosphate + H2O <=> Maltose + Orthophosphate (R10486, EC 3.1.3.90). Catalysed by maltose 6'-phosphate phosphatase: GPZ88_05335.
- L-Allothreonine <=> L-2-Amino-3-oxobutanoic acid. L-Allothreonine + NADP+ <=> L-2-Amino-3-oxobutanoic acid + NADPH + H+ (R10851, EC 1.1.1.381). Catalysed by 3-hydroxy acid dehydrogenase / malonic semialdehyde reductase: GPZ88_08475.
- (S)-2-Aminobutanoate <=> 2-Oxobutanoate. (S)-2-Aminobutanoate + 2-Oxoglutarate <=> 2-Oxobutanoate + L-Glutamate (R10991, EC 2.6.1.42). Catalysed by branched-chain amino acid aminotransferase: GPZ88_08290.
- (S)-2-Aminobutanoate <=> gamma-L-Glutamyl-L-2-aminobutyrate. ATP + L-Glutamate + (S)-2-Aminobutanoate <=> ADP + Orthophosphate + gamma-L-Glutamyl-L-2-aminobutyrate (R10993, EC 6.3.2.2). Catalysed by glutamate---cysteine ligase: gshAB.
- (R)-Lipoate <=> Enzyme N6-(lipoyl)lysine. ATP + (R)-Lipoate + [Lipoyl-carrier protein]-L-lysine <=> Protein N6-(lipoyl)lysine + AMP + Diphosphate (R11143, EC 6.3.1.20). Catalysed by lipoate---protein ligase: GPZ88_08625.
- Acyl-[acyl-carrier protein] <=> Acyl phosphate. Acyl-[acyl-carrier protein] + Orthophosphate <=> Acyl phosphate + Acyl-carrier protein (R12240, EC 2.3.1.274). Catalysed by phosphate acyltransferase: plsX (GPZ88_04605).
- (R)-Lipoate <=> Lipoylprotein. ATP + (R)-Lipoate + Glycine cleavage system H <=> Lipoylprotein + AMP + Diphosphate (R12433, EC 6.3.1.20). Catalysed by lipoate---protein ligase: GPZ88_08625.
- Dihydrolipoate <=> Dihydrolipoyl-AMP. ATP + Dihydrolipoate <=> Dihydrolipoyl-AMP + Diphosphate (R12434). Catalysed by lipoate---protein ligase: GPZ88_08625.
- Acyl-[acyl-carrier protein] + Malonyl-[acyl-carrier protein] <=> 3-Oxoacyl-[acyl-carrier protein] + CO2 + Acyl-carrier protein (R02768, EC 2.3.1.179). Catalysed by 3-oxoacyl-[acyl-carrier-protein] synthase II: fabF.

## Other genes on the map
- GPZ88_07275: penicillin-binding protein 2 [K00687]
- atpB (GPZ88_07675): F0F1 ATP synthase subunit A [K02108]
- atpF (GPZ88_07680): F0F1 ATP synthase subunit B [K02109]
- GPZ88_07670: F0F1 ATP synthase subunit C [K02110]
- GPZ88_07690: F0F1 ATP synthase subunit alpha [K02111; EC 7.1.2.2, 7.2.2.1]
- atpD (GPZ88_07700): F0F1 ATP synthase subunit beta [K02112; EC 7.1.2.2, 7.2.2.1]
- GPZ88_07685: F0F1 ATP synthase subunit delta [K02113]
- GPZ88_07705: F0F1 ATP synthase subunit epsilon [K02114]
- GPZ88_07695: F0F1 ATP synthase subunit gamma [K02115]
- nagB (GPZ88_07375): glucosamine-6-phosphate deaminase [K02564; EC 3.5.99.6]
- GPZ88_05000: penicillin-binding protein [K03693]
- GPZ88_06575: PBP1A family penicillin-binding protein [K05366; EC 2.4.99.28, 3.4.16.4]
- GPZ88_06125: D-alanyl-D-alanine carboxypeptidase [K07258; EC 3.4.16.4]
- GPZ88_05920: D-alanyl-D-alanine carboxypeptidase family protein [K07260; EC 3.4.17.14]
- GPZ88_07435: aminotransferase class I/II-fold pyridoxal phosphate-dependent enzyme [K08969; EC 2.6.1.117]
- GPZ88_05230: PBP1A family penicillin-binding protein [K12555; EC 2.4.99.28, 3.4.16.4]
- GPZ88_06520: PASTA domain-containing protein [K12556]

This pathway is Metabolic pathways - Streptococcus ruminicola.
KEGG pathway srum01100

## Modules complete in this genome
- Valine/isoleucine biosynthesis, pyruvate => valine / 2-oxobutanoate => isoleucine (M00019)
- Serine biosynthesis, glycerate-3P => serine (M00020)
- Cysteine biosynthesis, serine => cysteine (M00021)
- Tryptophan biosynthesis, chorismate => tryptophan (M00023)
- Riboflavin biosynthesis, plants and bacteria, GTP => riboflavin/FMN/FAD (M00125)
- C10-C20 isoprenoid biosynthesis, bacteria (M00364)
- Histidine biosynthesis, PRPP => histidine (M00026)
- Ornithine biosynthesis, glutamate => ornithine (M00028)
- De novo purine biosynthesis, PRPP + glutamine => IMP (M00048)
- Adenine ribonucleotide biosynthesis, IMP => ADP,ATP (M00049)
- Guanine ribonucleotide biosynthesis, IMP => GDP,GTP (M00050)
- Pyrimidine ribonucleotide biosynthesis, UMP => UDP/UTP,CDP/CTP (M00052)
- Deoxyribonucleotide biosynthesis, ADP/GDP/CDP/UDP => dATP/dGTP/dCTP/dUTP (M00053)
- C1-unit interconversion, prokaryotes (M00140)
- Citrate cycle, first carbon oxidation, oxaloacetate => 2-oxoglutarate (M00010)
- Glycolysis, core module involving three-carbon compounds (M00002)
- PRPP biosynthesis, ribose-5P => PRPP (M00005)
- Glycolysis (Embden-Meyerhof pathway), glucose => pyruvate (M00001)
- NAD biosynthesis, aspartate => quinolinate => NAD (M00115)
- Pantothenate biosynthesis, valine/L-aspartate => pantothenate (M00119)
- Proline biosynthesis, glutamate => proline (M00015)
- Methionine biosynthesis, aspartate => homoserine => methionine (M00017)
- Threonine biosynthesis, aspartate => homoserine => threonine (M00018)
- Coenzyme A biosynthesis, pantothenate => CoA (M00120)
- UDP-Glc biosynthesis, Glc => UDP-Glc (M00549)
- Galactose degradation, Leloir pathway, galactose => alpha-D-glucose-1P (M00632)
- UDP-Gal biosynthesis, Gal => UDP-Gal (M00554)
- Isoleucine biosynthesis, threonine => 2-oxobutanoate => isoleucine (M00570)
- F-type ATPase, prokaryotes and chloroplasts (M00157)
- Phosphate acetyltransferase-acetate kinase pathway, acetyl-CoA => acetate (M00579)
- Leucine biosynthesis, 2-oxoisovalerate => 2-oxoisocaproate (M00432)
- Fatty acid biosynthesis, initiation (M00082)
- Fatty acid biosynthesis, elongation (M00083)
- Pyruvate oxidation, pyruvate => acetyl-CoA (M00307)
- Arginine biosynthesis, ornithine => arginine (M00844)
- dTDP-L-Rha biosynthesis, Glc-1P => dTDP-L-Rha (M00793)
- Pyrimidine deoxyribonucleotide biosynthesis, UDP => dTTP (M00938)
- UDP-GlcNAc biosynthesis, prokaryotes, Fru-6P => UDP-GlcNAc (M00909)
- Pyridoxal phosphate biosynthesis, R5P + glyceraldehyde-3P + glutamine => pyridoxal-P (M00916)
- Thiamine salvage pathway, HMP/HET => TMP (M00899)
- UDP-MurNAc biosynthesis, Fru-6P => UDP-MurNAc (M00995)
- PreQ1 biosynthesis, GTP => 7-Aminomethyl-7-deazaguanine (M00988)

## Related pathways
- Glycolysis / Gluconeogenesis; Citrate cycle (TCA cycle); Pentose phosphate pathway; Pentose and glucuronate interconversions; Fructose and mannose metabolism; Galactose metabolism; Fatty acid biosynthesis; Mycolic acid biosynthesis; Secondary bile acid biosynthesis; Oxidative phosphorylation; Arginine biosynthesis; Purine metabolism; Pyrimidine metabolism; Alanine, aspartate and glutamate metabolism; Glycine, serine and threonine metabolism; Monobactam biosynthesis; Cysteine and methionine metabolism; Valine, leucine and isoleucine degradation; Valine, leucine and isoleucine biosynthesis; Lysine biosynthesis; Lysine degradation; Arginine and proline metabolism; Carbapenem biosynthesis; Histidine metabolism; Tyrosine metabolism; Benzoate degradation; Phenylalanine, tyrosine and tryptophan biosynthesis; Novobiocin biosynthesis; beta-Alanine metabolism; Taurine and hypotaurine metabolism; Selenocompound metabolism; Cyanoamino acid metabolism; D-Amino acid metabolism; Glutathione metabolism; Starch and sucrose metabolism; Amino sugar and nucleotide sugar metabolism; Streptomycin biosynthesis; Polyketide sugar unit biosynthesis; Acarbose and validamycin biosynthesis; O-Antigen nucleotide sugar biosynthesis; O-Antigen repeat unit biosynthesis; Exopolysaccharide biosynthesis; Peptidoglycan biosynthesis; Teichoic acid biosynthesis; Glycerolipid metabolism; Inositol phosphate metabolism; Glycerophospholipid metabolism; Sphingolipid metabolism; Pyruvate metabolism; Chloroalkane and chloroalkene degradation; Naphthalene degradation; Glyoxylate and dicarboxylate metabolism; Propanoate metabolism; Butanoate metabolism; C5-Branched dibasic acid metabolism; One carbon pool by folate; Methane metabolism; Carbon fixation by Calvin cycle; Other carbon fixation pathways; Thiamine metabolism; Riboflavin metabolism; Vitamin B6 metabolism; Nicotinate and nicotinamide metabolism; Pantothenate and CoA biosynthesis; Biotin metabolism; Lipoic acid metabolism; Folate biosynthesis; Terpenoid backbone biosynthesis; Nitrogen metabolism; Sulfur metabolism
